KBase model GCF_001586215.1: Exchange and demand reactions
Organism: Corynebacterium simulans
85 reactions.

Boundary reactions, extracellular space, leaves the system: Gly-Gln; L-Serine; Amylotriose; Gly-Cys; D-Mannitol; L-methionine R-oxide; Gly-Met; Maltohexaose; gly-asp-L; N-Acetyl-D-glucosamine; L-Alanine; Gly-Phe; Ornithine; Glycerol-3-phosphate; Thiamin; D-Methionine; Sorbitol; Hg2+; Sucrose; Maltose; Ala-His; Uracil; Ursin; Cys-Gly; L-Glutamine; L-Valine; Ala-Gln; Cd2+; BIOT; L-alanylglycine; Ala-Leu; L-Methionine S-oxide; L-Glutamate; GLUM; Pb; L-Methionine; CO2; L-Arginine; Gly-Tyr; ala-L-asp-L; Gly-Leu; ala-L-glu-L; gly-glu-L; met-L-ala-L; Xylose; L-Leucine; 4-Hydroxy-benzylalcohol; gly-pro-L; Glycerol; PPi; TRHL; L-Proline; Salicin; L-Isoleucine; Dulcose; D-Mannose; L-Lactate; HYXN; Choline; ala-L-Thr-L; Fe(III)dicitrate; gly-asn-L; Citrate; D-Fructose.

Boundary reactions, extracellular space, both ways: Fe2+; Ca2+; O2; H+; Sulfate; Cl-; Mn2+; fe3; K+; Co2+; Phosphate; Cu2+; Zn2+; Mg; D-Glucose; NH3; Na+; H2O.

Boundary reactions, cytosol, leaves the system: Biomass; glycogen(n-1); S-Adenosyl-4-methylthio-2-oxobutanoate.